lactis_Resveratrol (AndrasHartmann/OptPipe): Sterol Biosynthesis
Organism: Lactococcus lactis
4 reactions and 4 genes.

1. Hydroxymethylglutaryl CoA reductase, EC 1.1.1.34
   Coenzyme_A + R Mevalonate + 2 Nicotinamide adenine dinucleotide phosphate <=> 2 H + Hydroxymethylglutaryl_CoA + 2 Nicotinamide adenine dinucleotide phosphate reduced  (cytoplasm)
   Genes: llmg_0931

2. mevalonate kinase
   ATP + R Mevalonate => R 5 Phosphomevalonate + ADP + H  (cytoplasm)
   Genes: llmg_0425

3. phosphomevalonate kinase, EC 2.7.4.2
   R 5 Phosphomevalonate + ATP => R 5 Diphosphomevalonate + ADP  (cytoplasm)
   Genes: llmg_0427

4. diphosphomevalonate decarboxylase, EC 4.1.1.33
   R 5 Diphosphomevalonate + ATP => ADP + CO2 + Isopentenyl_diphosphate + Phosphate  (cytoplasm)
   Genes: llmg_0426